Metabolic pathways - Yersinia aleksiciae (part 7 of 8)
KEGG pathway yak01100
Organism: Yersinia aleksiciae (Prokaryotes > Bacteria > Enterobacteria > Yersinia)
The steps and any description are KEGG's general ones. This genome's genes are matched to them by orthology.

## Further reactions
* CMP <=> Cytidine. dCTP + Cytidine <=> dCDP + CMP (R02371). Catalysed by uridine kinase: ACZ76_01955.
* CMP <=> Cytidine. dUTP + Cytidine <=> dUDP + CMP (R02372). Catalysed by uridine kinase: ACZ76_01955.
* CDP <=> CMP. ATP + CMP <=> ADP + CDP (R00512, EC 2.7.4.25). Catalysed by CMP/dCMP kinase: ACZ76_16515.
* dCTP <=> dUTP. dCTP + H2O <=> dUTP + Ammonia (R02325, EC 3.5.4.13). Catalysed by dCTP deaminase: ACZ76_01950.
* dUDP <=> dUMP. ATP + dUMP <=> ADP + dUDP (R02098, EC 2.7.4.9). Catalysed by dTMP kinase: ACZ76_17070.
* dUTP <=> UTP. UTP + Formate <=> dUTP + CO2 + H2O (R11635, EC 1.1.98.6). Catalysed by ribonucleoside-triphosphate reductase (formate): ACZ76_11680.
* CTP <=> dCTP. CTP + Formate <=> dCTP + CO2 + H2O (R11636, EC 1.1.98.6). Catalysed by ribonucleoside-triphosphate reductase (formate): ACZ76_11680.
* L-Serine <=> D-Serine (R00589, EC 5.1.1.10). Catalysed by amino-acid racemase: ACZ76_02715.
* L-Serine <=> Dehydroalanine. L-Serine <=> Dehydroalanine + H2O (R00590, EC 4.3.1.17). Catalysed by L-serine dehydratase: ACZ76_00260, ACZ76_16235.
* L-Serine <=> L-Cysteine. L-Serine + Hydrogen sulfide <=> L-Cysteine + H2O (R00891, EC 4.2.1.22). Catalysed by cystathionine beta-synthase: ACZ76_16225.
* L-Serine <=> 5,10-Methylenetetrahydromethanopterin. L-Serine + 5,6,7,8-Tetrahydromethanopterin <=> 5,10-Methylenetetrahydromethanopterin + Glycine + H2O (R09099, EC 2.1.2.1). Catalysed by glycine hydroxymethyltransferase: ACZ76_03865.
* D-Glycerate <=> 2-Hydroxy-3-oxopropanoate. D-Glycerate + NAD+ <=> 2-Hydroxy-3-oxopropanoate + NADH + H+ (R01745, EC 1.1.1.60). Catalysed by 2-hydroxy-3-oxopropionate reductase: garR (ACZ76_10955).
* D-Glycerate <=> 2-Hydroxy-3-oxopropanoate. D-Glycerate + NADP+ <=> 2-Hydroxy-3-oxopropanoate + NADPH + H+ (R01747, EC 1.1.1.60). Catalysed by 2-hydroxy-3-oxopropionate reductase: garR.
* Chitobiose <=> N-Acetyl-D-glucosamine. Chitobiose + H2O <=> 2 N-Acetyl-D-glucosamine (R00022, EC 3.2.1.52). Catalysed by beta-N-acetylhexosaminidase: ACZ76_17350, ACZ76_17830; hexosaminidase: ACZ76_15070.
* Uroporphyrinogen I <=> Coproporphyrinogen I. Uroporphyrinogen I <=> Coproporphyrinogen I + 4 CO2 (R04972, EC 4.1.1.37). Catalysed by uroporphyrinogen decarboxylase: hemE.
* Heme <=> Heme O. Heme + H2O + trans,trans-Farnesyl diphosphate <=> Heme O + Diphosphate (R07411, EC 2.5.1.141). Catalysed by heme o synthase: ACZ76_13955.
* Hydroxyproline <=> L-1-Pyrroline-3-hydroxy-5-carboxylate. Hydroxyproline + NAD+ <=> L-1-Pyrroline-3-hydroxy-5-carboxylate + NADH + H+ (R03291, EC 1.5.1.2). Catalysed by pyrroline-5-carboxylate reductase: ACZ76_05315.
* Hydroxyproline <=> L-1-Pyrroline-3-hydroxy-5-carboxylate. Hydroxyproline + NADP+ <=> L-1-Pyrroline-3-hydroxy-5-carboxylate + NADPH + H+ (R03293, EC 1.5.1.2). Catalysed by pyrroline-5-carboxylate reductase: ACZ76_05315.
* alpha-D-Ribose 1-phosphate <=> D-Ribose 5-phosphate (R01057, EC 5.4.2.2, 5.4.2.7). Catalysed by phosphoglucomutase: ACZ76_15115; phosphopentomutase: ACZ76_12035, ACZ76_14145.
* UMP <=> UTP. UTP + H2O <=> UMP + Diphosphate (R00662, EC 3.6.1.9, 3.6.1.-). Catalysed by nucleoside triphosphate diphosphatase: mazG; nucleoside triphosphate pyrophosphatase: ACZ76_06880; UTP pyrophosphatase: ACZ76_06355.
* UMP <=> Uridine. UMP + H2O <=> Uridine + Orthophosphate (R00963, EC 3.1.3.5). Catalysed by 5'-nucleotidase: ACZ76_15030; 5'/3'-nucleotidase: surE; 5'-nucleotidase / UDP-sugar diphosphatase: ushA.
* UMP <=> Uracil. UMP + Diphosphate <=> Uracil + 5-Phospho-alpha-D-ribose 1-diphosphate (R00966, EC 2.4.2.9). Catalysed by uracil phosphoribosyltransferase: upp (ACZ76_03490).
* UMP <=> Uridine. UTP + Uridine <=> UDP + UMP (R00967). Catalysed by uridine kinase: ACZ76_01955.
* UMP <=> Uridine. GTP + Uridine <=> GDP + UMP (R00968, EC 2.7.1.48). Catalysed by uridine kinase: ACZ76_01955.
* UMP <=> Uridine. ITP + Uridine <=> IDP + UMP (R00970). Catalysed by uridine kinase: ACZ76_01955.
* UMP <=> Uridine. dGTP + Uridine <=> dGDP + UMP (R01880). Catalysed by uridine kinase: ACZ76_01955.
* UMP <=> Uridine. dTTP + Uridine <=> dTDP + UMP (R02097). Catalysed by uridine kinase: ACZ76_01955.
* UMP <=> Uridine. dCTP + Uridine <=> dCDP + UMP (R02327). Catalysed by uridine kinase: ACZ76_01955.
* UMP <=> Uridine. dUTP + Uridine <=> dUDP + UMP (R02332). Catalysed by uridine kinase: ACZ76_01955.
* UMP <=> Uracil. UMP + H2O <=> Uracil + D-Ribose 5-phosphate (R12955, EC 3.2.2.10). Catalysed by pyrimidine/purine-5'-nucleotide nucleosidase: ACZ76_04705.
* Riboflavin <=> FMN. FMN + H2O <=> Riboflavin + Orthophosphate (R00548, EC 3.1.3.102, 3.1.3.2). Catalysed by 4-phytase / acid phosphatase: ACZ76_01245; FMN hydrolase / 5-amino-6-(5-phospho-D-ribitylamino)uracil phosphatase: ACZ76_17460; FMN hydrolase / 5-amino-6-(5-phospho-D-ribitylamino)uracil phosphatase: ACZ76_10195.
* Thiamin diphosphate <=> Thiamin monophosphate. Thiamin diphosphate + H2O <=> Thiamin monophosphate + Orthophosphate (R00615, EC 3.6.1.-). Catalysed by ribosome biogenesis GTPase / thiamine phosphate phosphatase: ACZ76_11085.
* Thiamin diphosphate <=> Thiamin triphosphate. Thiamin diphosphate + ADP <=> Thiamin triphosphate + AMP (R11319, EC 2.7.4.3). Catalysed by adenylate kinase: adk.
* Inositol 1-phosphate <=> myo-Inositol. Inositol 1-phosphate + H2O <=> myo-Inositol + Orthophosphate (R01185, EC 3.1.3.25). Catalysed by myo-inositol-1(or 4)-monophosphatase: ACZ76_03840.
* myo-Inositol <=> 2,4,6/3,5-Pentahydroxycyclohexanone. myo-Inositol + NAD+ <=> 2,4,6/3,5-Pentahydroxycyclohexanone + NADH + H+ (R01183, EC 1.1.1.18). Catalysed by myo-inositol 2-dehydrogenase / D-chiro-inositol 1-dehydrogenase: ACZ76_08305.
* 2,4,6/3,5-Pentahydroxycyclohexanone <=> 3D-3,5/4-Trihydroxycyclohexane-1,2-dione. 2,4,6/3,5-Pentahydroxycyclohexanone <=> 3D-3,5/4-Trihydroxycyclohexane-1,2-dione + H2O (R02782, EC 4.2.1.44). Catalysed by inosose dehydratase: ACZ76_08295.
* 3D-3,5/4-Trihydroxycyclohexane-1,2-dione <=> 5-Deoxy-D-glucuronate. 3D-3,5/4-Trihydroxycyclohexane-1,2-dione + H2O <=> 5-Deoxy-D-glucuronate (R08603, EC 3.7.1.22). Catalysed by 3D-(3,5/4)-trihydroxycyclohexane-1,2-dione acylhydrolase (decyclizing): ACZ76_08310.
* 5-Deoxy-D-glucuronate <=> 2-Deoxy-5-keto-D-gluconic acid (R08503, EC 5.3.1.30). Catalysed by 5-deoxy-glucuronate isomerase: ACZ76_08325.
* Menaquinone <=> Menaquinol. Menaquinone + H+ + NADH <=> Menaquinol + NAD+ (R02964, EC 1.6.5.2). Catalysed by NAD(P)H dehydrogenase (quinone): ACZ76_00845; NAD(P)H dehydrogenase (quinone): ACZ76_00435.
* 2-Polyprenyl-6-methoxyphenol <=> 2-Polyprenyl-6-methoxy-1,4-benzoquinone. 2-Polyprenyl-6-methoxyphenol + Oxygen <=> 2-Polyprenyl-6-methoxy-1,4-benzoquinone + H2O (R08773, EC 1.14.13.-). Catalysed by 2-octaprenyl-6-methoxyphenol hydroxylase: ACZ76_05140.
* 2-Polyprenyl-6-methoxy-1,4-benzoquinone <=> 2-Polyprenyl-3-methyl-6-methoxy-1,4-benzoquinone. 2-Polyprenyl-6-methoxy-1,4-benzoquinone + S-Adenosyl-L-methionine <=> 2-Polyprenyl-3-methyl-6-methoxy-1,4-benzoquinone + S-Adenosyl-L-homocysteine (R08774). Catalysed by demethylmenaquinone methyltransferase / 2-methoxy-6-polyprenyl-1,4-benzoquinol methylase: ubiE.
* 2-Polyprenyl-3-methyl-6-methoxy-1,4-benzoquinone <=> 2-Polyprenyl-3-methyl-5-hydroxy-6-methoxy-1,4-benzoquinone. 2-Polyprenyl-3-methyl-6-methoxy-1,4-benzoquinone + Reduced acceptor + Oxygen <=> 2-Polyprenyl-3-methyl-5-hydroxy-6-methoxy-1,4-benzoquinone + Acceptor + H2O (R08775, EC 1.14.13.-). Catalysed by 3-demethoxyubiquinol 3-hydroxylase: ubiF.
* Links Ubiquinol and Ubiquinone. 2 Ubiquinol + Oxygen + 4 H+ <=> 2 Ubiquinone + 2 H2O + 4 H+ (R11325, EC 7.1.1.7). Catalysed by cytochrome bd ubiquinol oxidase subunit I: ACZ76_15265, ACZ76_17660, ubiquinol; cytochrome bd ubiquinol oxidase subunit II: ACZ76_15270, ACZ76_17655.
* Links Ubiquinol and Ubiquinone. 2 Ubiquinol + Oxygen + 8 H+ <=> 2 Ubiquinone + 2 H2O + 8 H+ (R11335, EC 7.1.1.3). Catalysed by cytochrome o ubiquinol oxidase subunit II: ACZ76_13975; cytochrome o ubiquinol oxidase subunit I: ACZ76_13970.
* meso-2,6-Diaminoheptanedioate <=> UDP-N-acetylmuramoyl-L-alanyl-gamma-D-glutamyl-meso-2,6-diaminopimelate. ATP + UDP-N-acetylmuramoyl-L-alanyl-D-glutamate + meso-2,6-Diaminoheptanedioate <=> ADP + Orthophosphate + UDP-N-acetylmuramoyl-L-alanyl-gamma-D-glutamyl-meso-2,6-diaminopimelate (R02788, EC 6.3.2.13). Catalysed by UDP-N-acetylmuramoyl-L-alanyl-D-glutamate--2,6-diaminopimelate ligase: murE (ACZ76_12445).
* UDP-N-acetylmuramoyl-L-alanyl-gamma-D-glutamyl-meso-2,6-diaminopimelate <=> UDP-N-acetylmuramoyl-L-alanyl-D-glutamyl-6-carboxy-L-lysyl-D-alanyl-D-alanine. ATP + UDP-N-acetylmuramoyl-L-alanyl-gamma-D-glutamyl-meso-2,6-diaminopimelate + D-Alanyl-D-alanine <=> ADP + Orthophosphate + UDP-N-acetylmuramoyl-L-alanyl-D-glutamyl-6-carboxy-L-lysyl-D-alanyl-D-alanine (R04617, EC 6.3.2.10). Catalysed by UDP-N-acetylmuramoyl-tripeptide--D-alanyl-D-alanine ligase: murF (ACZ76_12450).
* UDP-N-acetylmuramoyl-L-alanyl-D-glutamyl-6-carboxy-L-lysyl-D-alanyl-D-alanine <=> Undecaprenyl-diphospho-N-acetylmuramoyl-L-alanyl-D-glutamyl-meso-2,6-diaminopimeloyl-D-alanyl-D-alanine. UDP-N-acetylmuramoyl-L-alanyl-D-glutamyl-6-carboxy-L-lysyl-D-alanyl-D-alanine + di-trans,poly-cis-Undecaprenyl phosphate <=> UMP + Undecaprenyl-diphospho-N-acetylmuramoyl-L-alanyl-D-glutamyl-meso-2,6-diaminopimeloyl-D-alanyl-D-alanine (R05630, EC 2.7.8.13). Catalysed by phospho-N-acetylmuramoyl-pentapeptide-transferase: mraY (ACZ76_12455).
* Undecaprenyl-diphospho-N-acetylmuramoyl-L-alanyl-D-glutamyl-meso-2,6-diaminopimeloyl-D-alanyl-D-alanine <=> Undecaprenyl-diphospho-N-acetylmuramoyl-(N-acetylglucosamine)-L-alanyl-D-glutamyl-meso-2,6-diaminopimeloyl-D-alanyl-D-alanine. Undecaprenyl-diphospho-N-acetylmuramoyl-L-alanyl-D-glutamyl-meso-2,6-diaminopimeloyl-D-alanyl-D-alanine + UDP-N-acetyl-alpha-D-glucosamine <=> Undecaprenyl-diphospho-N-acetylmuramoyl-(N-acetylglucosamine)-L-alanyl-D-glutamyl-meso-2,6-diaminopimeloyl-D-alanyl-D-alanine + UDP (R05032, EC 2.4.1.227). Catalysed by UDP-N-acetylglucosamine--N-acetylmuramyl-(pentapeptide) pyrophosphoryl-undecaprenol N-acetylglucosamine transferase: murG (ACZ76_12470).
* UDP-glucose <=> D-Glucose 1-phosphate. UDP-glucose + H2O <=> UMP + D-Glucose 1-phosphate (R00287, EC 3.6.1.9). Catalysed by nucleoside triphosphate diphosphatase: mazG.
* Sucrose <=> D-Glucose + D-Fructose. Sucrose + H2O <=> D-Fructose + D-Glucose (R00801, EC 3.2.1.20). Catalysed by alpha-glucosidase: ACZ76_05010, ACZ76_13825.
* alpha,alpha'-Trehalose 6-phosphate <=> D-Glucose. H2O + alpha,alpha'-Trehalose 6-phosphate <=> D-Glucose + D-Glucose 6-phosphate (R00837, EC 3.2.1.93). Catalysed by trehalose-6-phosphate hydrolase: ACZ76_06735.
* UDP-glucose <=> Cellulose. UDP-glucose + Cellulose <=> UDP + Cellulose (R02889, EC 2.4.1.12). Catalysed by cellulose synthase (UDP-forming): bcsA (ACZ76_09450).
* 5-Dehydro-4-deoxy-D-glucarate <=> 2-Hydroxy-3-oxopropanoate. 5-Dehydro-4-deoxy-D-glucarate <=> Pyruvate + 2-Hydroxy-3-oxopropanoate (R02754, EC 4.1.2.20). Catalysed by 2-dehydro-3-deoxyglucarate aldolase: ACZ76_10950.
* O-Succinyl-L-homoserine <=> 2-Oxobutanoate. O-Succinyl-L-homoserine + H2O <=> 2-Oxobutanoate + Succinate + Ammonia (R00999, EC 2.5.1.48). Catalysed by cystathionine gamma-synthase: ACZ76_09670.
* O-Succinyl-L-homoserine <=> L-Homocysteine. O-Succinyl-L-homoserine + Hydrogen sulfide <=> L-Homocysteine + Succinate (R01288, EC 2.5.1.48). Catalysed by cystathionine gamma-synthase: ACZ76_09670.
* Indolepyruvate <=> Indole-3-acetaldehyde. Indolepyruvate <=> Indole-3-acetaldehyde + CO2 (R01974, EC 4.1.1.74). Catalysed by indolepyruvate decarboxylase: ACZ76_03060.
* 3-Hydroxyanthranilate <=> Cinnavalininate. 2 3-Hydroxyanthranilate + 4 Oxygen <=> Cinnavalininate + 2 Superoxide + 2 Hydrogen peroxide + 2 H+ (R02670, EC 1.11.1.6). Catalysed by catalase: ACZ76_15665.
* Nicotinate D-ribonucleotide <=> Nicotinate. Nicotinate D-ribonucleotide + Diphosphate + ADP + Orthophosphate <=> Nicotinate + 5-Phospho-alpha-D-ribose 1-diphosphate + ATP + H2O + H+ (R01724, EC 6.3.4.21). Catalysed by nicotinate phosphoribosyltransferase: ACZ76_16630.
* Nicotinate D-ribonucleotide <=> Deamino-NAD+. Deamino-NAD+ + H2O <=> AMP + Nicotinate D-ribonucleotide (R03004, EC 3.6.1.22, 3.6.1.9). Catalysed by NAD+ diphosphatase: nudC (ACZ76_07420); nucleoside triphosphate diphosphatase: mazG.
* Nicotinate D-ribonucleotide <=> Nicotinate D-ribonucleoside. Nicotinate D-ribonucleotide + H2O <=> Nicotinate D-ribonucleoside + Orthophosphate (R03346, EC 3.1.3.5). Catalysed by 5'-nucleotidase: ACZ76_15030; 5'/3'-nucleotidase: surE; 5'-nucleotidase / UDP-sugar diphosphatase: ushA.
* Nicotinate D-ribonucleoside <=> Nicotinate. Nicotinate D-ribonucleoside + Orthophosphate <=> Nicotinate + alpha-D-Ribose 1-phosphate + H+ (R02295, EC 2.4.2.1). Catalysed by purine-nucleoside phosphorylase: deoD.
* NAD+ <=> NADP+. ATP + NAD+ <=> ADP + NADP+ (R00104, EC 2.7.1.23). Catalysed by NAD+ kinase: ppnK (ACZ76_04060).
* NAD+ <=> NADP+. NADPH + NAD+ <=> NADP+ + NADH (R00112, EC 1.6.1.1). Catalysed by NAD(P) transhydrogenase: ACZ76_09820.
* NAD+ <=> Nicotinamide. NAD+ + Histone N6-acetyl-L-lysine + H2O <=> Nicotinamide + Histone-L-lysine + O-Acetyl-ADP-ribose + H+ (R10633, EC 2.3.1.286). Catalysed by NAD-dependent protein deacetylase/lipoamidase: ACZ76_17395.
* NAD+ <=> Nicotinamide. NAD+ + Protein N6-acetyl-L-lysine + H2O <=> Nicotinamide + Protein lysine + O-Acetyl-ADP-ribose + H+ (R10634, EC 2.3.1.286). Catalysed by NAD-dependent protein deacetylase/lipoamidase: ACZ76_17395.
* dGDP <=> dGMP. ATP + dGMP <=> ADP + dGDP (R02090, EC 2.7.4.8). Catalysed by guanylate kinase: ACZ76_09305.
* dCDP <=> dCMP. ATP + dCMP <=> ADP + dCDP (R01665, EC 2.7.4.25). Catalysed by CMP/dCMP kinase: ACZ76_16515.
* L-Alanine <=> D-Alanine (R00401, EC 5.1.1.1). Catalysed by alanine racemase: alr (ACZ76_07195).
* Formate <=> CO2. Formate + NAD+ <=> H+ + CO2 + NADH (R00519, EC 1.17.1.9). Catalysed by formate dehydrogenase major subunit: ACZ76_08690, ACZ76_08695; formate dehydrogenase iron-sulfur subunit: ACZ76_08700; formate dehydrogenase subunit gamma: ACZ76_08705.
* L-Citrulline <=> L-Arginine. L-Arginine + H2O <=> L-Citrulline + Ammonia (R00552, EC 3.5.3.6). Catalysed by arginine deiminase: ACZ76_11870.
* L-Arginine <=> D-Arginine (R00567, EC 5.1.1.10). Catalysed by amino-acid racemase: ACZ76_02715.
* 3-Dehydroshikimate <=> Shikimate. Shikimate + NAD+ <=> 3-Dehydroshikimate + NADH + H+ (R06847, EC 1.1.1.282). Catalysed by quinate/shikimate dehydrogenase: ACZ76_17775.
* D-Glucono-1,5-lactone <=> D-Glucose. D-Glucose + Quinone <=> D-Glucono-1,5-lactone + Hydroquinone (R00305, EC 1.1.5.9). Catalysed by glucose dehydrogenase: ACZ76_03680.
* D-Gluconic acid <=> 6-Phospho-D-gluconate. ATP + D-Gluconic acid <=> ADP + 6-Phospho-D-gluconate (R01737, EC 2.7.1.12). Catalysed by gluconokinase: idnK (ACZ76_08270), idnK (ACZ76_15585).
* O-Phospho-L-serine <=> L-Cysteine. O-Phospho-L-serine + Hydrogen sulfide <=> L-Cysteine + Orthophosphate (R07274, EC 2.5.1.47). Catalysed by cysteine synthase: ACZ76_03155, ACZ76_14055.
* Thiamine <=> Thiamin monophosphate. ATP + Thiamine <=> ADP + Thiamin monophosphate (R02134, EC 2.7.1.89). Catalysed by thiamine kinase: ACZ76_17345.
* Thymine <=> Thymidine. Thymidine + Orthophosphate <=> Thymine + 2-Deoxy-D-ribose 1-phosphate (R01570, EC 2.4.2.2, 2.4.2.4). Catalysed by thymidine phosphorylase: ACZ76_12030; purine/pyrimidine-nucleoside phosphorylase: ACZ76_13775.
* dTTP <=> dTMP. dTTP + H2O <=> dTMP + Diphosphate (R11323, EC 3.6.1.9, 3.6.1.-). Catalysed by nucleoside triphosphate diphosphatase: mazG; nucleoside triphosphate pyrophosphatase: ACZ76_06880.
* dTMP <=> Thymine. dTMP + H2O <=> Thymine + 2-Deoxy-D-ribose 1-phosphate (R12956, EC 3.2.2.10). Catalysed by pyrimidine/purine-5'-nucleotide nucleosidase: ACZ76_04705.
* Thymidine <=> dTMP. dTMP + H2O <=> Thymidine + Orthophosphate (R01569, EC 3.1.3.5, 3.1.3.89). Catalysed by 5'-nucleotidase: ACZ76_15030; 5'/3'-nucleotidase: surE; 5'-deoxynucleotidase: ACZ76_15480; 5'-nucleotidase / UDP-sugar diphosphatase: ushA.
* 7,8-Diaminononanoate <=> 8-Amino-7-(carboxyamino)nonanoate. 7,8-Diaminononanoate + CO2 <=> 8-Amino-7-(carboxyamino)nonanoate (R12933, EC 6.3.3.3). Catalysed by dethiobiotin synthetase: ACZ76_02545.
* 3-Hydroxypimeloyl-CoA <=> 3-Oxopimeloyl-CoA. 3-Hydroxypimeloyl-CoA + NAD+ <=> 3-Oxopimeloyl-CoA + NADH + H+ (R05305, EC 1.1.1.35). Catalysed by 3-hydroxyacyl-CoA dehydrogenase / enoyl-CoA hydratase / 3-hydroxybutyryl-CoA epimerase: fadJ; 3-hydroxyacyl-CoA dehydrogenase / enoyl-CoA hydratase / 3-hydroxybutyryl-CoA epimerase / enoyl-CoA isomerase: fadB.
* 3-Oxopimeloyl-CoA <=> Glutaryl-CoA. 3-Oxopimeloyl-CoA + CoA <=> Glutaryl-CoA + Acetyl-CoA (R05586, EC 2.3.1.16). Catalysed by acetyl-CoA acyltransferase: ACZ76_02785, fadA.
* Biotin <=> Biotinyl-5'-AMP. ATP + Biotin <=> Diphosphate + Biotinyl-5'-AMP (R01074, EC 6.3.4.15). Catalysed by BirA family transcriptional regulator, biotin operon repressor / biotin---[acetyl-CoA-carboxylase] ligase: ACZ76_07545.
* Biotinyl-5'-AMP <=> Holo-[carboxylase]. Biotinyl-5'-AMP + Apo-[carboxylase] <=> AMP + Holo-[carboxylase] (R05145, EC 6.3.4.15). Catalysed by BirA family transcriptional regulator, biotin operon repressor / biotin---[acetyl-CoA-carboxylase] ligase: ACZ76_07545.
* Urea <=> HCO3-. Urea + 2 H2O <=> HCO3- + 2 Ammonia (R13420, EC 3.5.1.5). Catalysed by urease subunit alpha: ureC (ACZ76_04295); urease subunit beta: ureB (ACZ76_04300); urease subunit gamma: ACZ76_04305.
* HCO3- <=> CO2. HCO3- + H+ <=> CO2 + H2O (R10092, EC 4.2.1.1). Catalysed by carbonic anhydrase: ACZ76_05545, ACZ76_12690.
* (S)-Ureidoglycine <=> Glycine. (S)-Ureidoglycine + Glyoxylate <=> Glycine + Oxalureate (R10908, EC 2.6.1.112). Catalysed by (S)-ureidoglycine---glyoxylate transaminase: ACZ76_13575.
* Starch <=> Dextrin. Starch <=> Dextrin + Maltose (R02112, EC 3.2.1.1). Catalysed by alpha-amylase: ACZ76_00750, malS (ACZ76_08570).
* Maltodextrin <=> Maltose. Maltodextrin + H2O <=> Maltose (R11262, EC 3.2.1.1). Catalysed by alpha-amylase: ACZ76_00750, malS.
* Maltose <=> D-Glucose. Maltose + H2O <=> 2 D-Glucose (R00028, EC 3.2.1.20). Catalysed by alpha-glucosidase: ACZ76_05010, ACZ76_13825.
* Maltose <=> D-Glucose. Amylose + n D-Glucose <=> n Maltose (R05196, EC 2.4.1.25). Catalysed by 4-alpha-glucanotransferase: malQ.
* Tetrahydrobiopterin <=> 7,8-Dihydrobiopterin. Tetrahydrobiopterin + NADP+ <=> 7,8-Dihydrobiopterin + NADPH + H+ (R11765, EC 1.5.1.3). Catalysed by dihydrofolate reductase: folA.
* O-Acetyl-L-serine <=> S-Sulfo-L-cysteine. O-Acetyl-L-serine + Thiosulfate <=> S-Sulfo-L-cysteine + Acetate (R03132, EC 2.5.1.144). Catalysed by S-sulfo-L-cysteine synthase (O-acetyl-L-serine-dependent): cysM (ACZ76_03195).
* N-Acetylneuraminate <=> N-Acetyl-D-mannosamine. N-Acetylneuraminate <=> N-Acetyl-D-mannosamine + Pyruvate (R01811, EC 4.1.3.3). Catalysed by N-acetylneuraminate lyase: ACZ76_03245.
* Reduced FMN <=> Prenylated FMNH2. Dimethylallyl phosphate + Reduced FMN <=> Prenylated FMNH2 + Orthophosphate (R11225, EC 2.5.1.129). Catalysed by flavin prenyltransferase: ACZ76_02620.
* S-(Hydroxymethyl)glutathione <=> S-Formylglutathione. S-(Hydroxymethyl)glutathione + NAD+ <=> S-Formylglutathione + NADH + H+ (R06983, EC 1.1.1.284). Catalysed by S-(hydroxymethyl)glutathione dehydrogenase / alcohol dehydrogenase: ACZ76_02135.
* S-Formylglutathione <=> Formate. S-Formylglutathione + H2O <=> Formate + Glutathione (R00527, EC 3.1.2.12). Catalysed by S-formylglutathione hydrolase: ACZ76_02140.
* Trimethylamine <=> Trimethylamine N-oxide. Trimethylamine + 2 Ferricytochrome c + H2O <=> Trimethylamine N-oxide + 2 Ferrocytochrome c + 2 H+ (R02560, EC 1.7.2.3). Catalysed by trimethylamine-N-oxide reductase (cytochrome c): ACZ76_16085.
* Molybdoenzyme molybdenum cofactor <=> Guanylyl molybdenum cofactor. Molybdoenzyme molybdenum cofactor + GTP <=> Guanylyl molybdenum cofactor + Diphosphate (R11581, EC 2.7.7.77). Catalysed by molybdenum cofactor guanylyltransferase: mobA (ACZ76_09140).
* Ureidoacrylate <=> Aminoacrylate. Ureidoacrylate + H2O <=> Aminoacrylate + Carbamate (R09980, EC 3.5.1.110). Catalysed by ureidoacrylate peracid hydrolase: ACZ76_00790.
* 5-Oxoproline <=> L-Glutamate. ATP + 5-Oxoproline + 2 H2O <=> ADP + Orthophosphate + L-Glutamate (R00251, EC 3.5.2.9). Catalysed by 5-oxoprolinase (ATP-hydrolysing) subunit A: ACZ76_15195; 5-oxoprolinase (ATP-hydrolysing) subunit B: ACZ76_15185; 5-oxoprolinase (ATP-hydrolysing) subunit C: ACZ76_15190.
* Propanoate <=> Propanoyl-CoA. ATP + Propanoate + CoA <=> AMP + Diphosphate + Propanoyl-CoA (R00925, EC 6.2.1.1). Catalysed by acetyl-CoA synthetase: ACZ76_10630.
* Propanoate <=> Propanoyl phosphate. ATP + Propanoate <=> ADP + Propanoyl phosphate (R01353, EC 2.7.2.1, 2.7.2.15). Catalysed by acetate kinase: ACZ76_15450; propionate kinase: ACZ76_01750.
* D-Tagatose 6-phosphate <=> D-Tagatose 1,6-bisphosphate. D-Tagatose 6-phosphate + ATP <=> D-Tagatose 1,6-bisphosphate + ADP (R03236, EC 2.7.1.11). Catalysed by 6-phosphofructokinase 1: ACZ76_09630.
* D-Tagatose 6-phosphate <=> D-Tagatose 1,6-bisphosphate. CTP + D-Tagatose 6-phosphate <=> CDP + D-Tagatose 1,6-bisphosphate (R03237, EC 2.7.1.11). Catalysed by 6-phosphofructokinase 1: ACZ76_09630.
* D-Tagatose 6-phosphate <=> D-Tagatose 1,6-bisphosphate. UTP + D-Tagatose 6-phosphate <=> UDP + D-Tagatose 1,6-bisphosphate (R03238, EC 2.7.1.11). Catalysed by 6-phosphofructokinase 1: ACZ76_09630.
* D-Tagatose 6-phosphate <=> D-Tagatose 1,6-bisphosphate. ITP + D-Tagatose 6-phosphate <=> IDP + D-Tagatose 1,6-bisphosphate (R03239, EC 2.7.1.11). Catalysed by 6-phosphofructokinase 1: ACZ76_09630.
* myo-Inositol 4-phosphate <=> myo-Inositol. myo-Inositol 4-phosphate + H2O <=> myo-Inositol + Orthophosphate (R01186, EC 3.1.3.25). Catalysed by myo-inositol-1(or 4)-monophosphatase: ACZ76_03840.
* Glycerone <=> Glycerone phosphate. Phosphoenolpyruvate + Glycerone <=> Pyruvate + Glycerone phosphate (R01012, EC 2.7.1.121). Catalysed by phosphoenolpyruvate---glycerone phosphotransferase subunit DhaK: ACZ76_11890, ACZ76_12950; phosphoenolpyruvate---glycerone phosphotransferase subunit DhaL: ACZ76_11895, ACZ76_12955; phosphoenolpyruvate---glycerone phosphotransferase subunit DhaM: ACZ76_11900.
* Glycerone <=> Glycerol. Glycerol + NAD+ <=> Glycerone + NADH + H+ (R01034, EC 1.1.1.6). Catalysed by glycerol dehydrogenase: gldA (ACZ76_11885).
* Agmatine <=> N-Carbamoylputrescine. Agmatine + H2O <=> N-Carbamoylputrescine + Ammonia (R01416, EC 3.5.3.12). Catalysed by agmatine deiminase: ACZ76_05300.
* N-Carbamoylputrescine <=> Putrescine. N-Carbamoylputrescine + H2O <=> Putrescine + CO2 + Ammonia (R01152, EC 3.5.1.53). Catalysed by N-carbamoylputrescine amidase: ACZ76_05295.
* Putrescine <=> N-Acetylputrescine. Acetyl-CoA + Putrescine <=> CoA + N-Acetylputrescine (R01154, EC 2.3.1.57). Catalysed by diamine N-acetyltransferase: ACZ76_03505.
* 3,4-Dihydroxymandelaldehyde <=> 3,4-Dihydroxyphenylethyleneglycol. 3,4-Dihydroxyphenylethyleneglycol + NAD+ <=> 3,4-Dihydroxymandelaldehyde + NADH + H+ (R04880, EC 1.1.1.1). Catalysed by S-(hydroxymethyl)glutathione dehydrogenase / alcohol dehydrogenase: ACZ76_02135.
* Creatinine <=> N-Methylhydantoin. Creatinine + H2O <=> N-Methylhydantoin + Ammonia (R02922, EC 3.5.4.21). Catalysed by cytosine/creatinine deaminase: ACZ76_07980.
* L-Glutamate 5-semialdehyde <=> L-Glutamate. L-Glutamate 5-semialdehyde + NAD+ + H2O <=> L-Glutamate + NADH + H+ (R00245, EC 1.2.1.88). Catalysed by RHH-type transcriptional regulator, proline utilization regulon repressor / proline dehydrogenase / delta 1-pyrroline-5-carboxylate dehydrogenase: putA.
* 3'-Phosphoadenylyl sulfate <=> Adenylyl sulfate. 3'-Phosphoadenylyl sulfate + H2O <=> Adenylyl sulfate + Orthophosphate (R00508, EC 3.1.3.7). Catalysed by 3'(2'), 5'-bisphosphate nucleotidase: ACZ76_11250.
* Lactose <=> alpha-D-Glucose + D-Galactose. Lactose + H2O <=> alpha-D-Glucose + D-Galactose (R01678, EC 3.2.1.23). Catalysed by beta-galactosidase: lacZ (ACZ76_01215).
* sn-Glycerol 3-phosphate <=> Glycerone phosphate. sn-Glycerol 3-phosphate + NAD+ <=> Glycerone phosphate + NADH + H+ (R00842, EC 1.1.1.94). Catalysed by glycerol-3-phosphate dehydrogenase (NAD(P)+): ACZ76_09590.
* sn-Glycerol 3-phosphate <=> Glycerone phosphate. sn-Glycerol 3-phosphate + NADP+ <=> Glycerone phosphate + NADPH + H+ (R00844, EC 1.1.1.94). Catalysed by glycerol-3-phosphate dehydrogenase (NAD(P)+): ACZ76_09590.
* sn-Glycerol 3-phosphate <=> Glycerol. ATP + Glycerol <=> ADP + sn-Glycerol 3-phosphate (R00847, EC 2.7.1.30). Catalysed by glycerol kinase: glpK (ACZ76_09730), ACZ76_13310.
* sn-Glycerol 3-phosphate <=> Glycerone phosphate. sn-Glycerol 3-phosphate + FAD <=> Glycerone phosphate + FADH2 (R00848, EC 1.1.5.3). Catalysed by glycerol-3-phosphate dehydrogenase: glpD (ACZ76_08210), ACZ76_10280; glycerol-3-phosphate dehydrogenase subunit B: ACZ76_10285; glycerol-3-phosphate dehydrogenase subunit C: glpC (ACZ76_10290).
* sn-Glycerol 3-phosphate <=> 1-Acyl-sn-glycerol 3-phosphate. Acyl phosphate + sn-Glycerol 3-phosphate <=> 1-Acyl-sn-glycerol 3-phosphate + Orthophosphate (R12241, EC 2.3.1.275). Catalysed by acyl phosphate:glycerol-3-phosphate acyltransferase: ACZ76_06295.
* 1,2-Diacyl-sn-glycerol <=> Phosphatidate. ATP + 1,2-Diacyl-sn-glycerol <=> ADP + Phosphatidate (R02240, EC 2.7.1.107). Catalysed by diacylglycerol kinase (ATP): ACZ76_07240.
* N-Acetyl-D-glucosamine 6-phosphate <=> D-Glucosamine 6-phosphate. N-Acetyl-D-glucosamine 6-phosphate + H2O <=> D-Glucosamine 6-phosphate + Acetate (R02059, EC 3.5.1.25). Catalysed by N-acetylglucosamine-6-phosphate deacetylase: nagA (ACZ76_15040).
* N-Acetyl-D-glucosamine 6-phosphate <=> N-Acetyl-D-mannosamine 6-phosphate (R02087, EC 5.1.3.9). Catalysed by N-acylglucosamine-6-phosphate 2-epimerase: ACZ76_03240, ACZ76_16180.
* N-Acetyl-D-glucosamine 6-phosphate <=> N-Acetylmuramic acid 6-phosphate. (R)-Lactate + N-Acetyl-D-glucosamine 6-phosphate <=> N-Acetylmuramic acid 6-phosphate + H2O (R08555, EC 4.2.1.126). Catalysed by N-acetylmuramic acid 6-phosphate etherase: murQ (ACZ76_03950).
* 3-(Methylthio)propanoate <=> 1,2-Dihydroxy-5-(methylthio)pent-1-en-3-one. 1,2-Dihydroxy-5-(methylthio)pent-1-en-3-one + Oxygen <=> 3-(Methylthio)propanoate + Formate + CO (R07363, EC 1.13.11.53). Catalysed by 1,2-dihydroxy-3-keto-5-methylthiopentene dioxygenase: ACZ76_13600.
* Ethylene glycol <=> Glycolaldehyde. Ethylene glycol + NAD+ <=> Glycolaldehyde + NADH + H+ (R01781, EC 1.1.1.77). Catalysed by lactaldehyde reductase: ACZ76_13245.
* Phytic acid <=> Inositol 1,2,3,5,6-pentakisphosphate. Phytic acid + H2O <=> Inositol 1,2,3,5,6-pentakisphosphate + Orthophosphate (R03372, EC 3.1.3.26). Catalysed by 4-phytase / acid phosphatase: ACZ76_01245.
* Globotriaosylceramide <=> Globoside. H2O + Globoside <=> N-Acetyl-D-galactosamine + Globotriaosylceramide (R05963, EC 3.2.1.52). Catalysed by hexosaminidase: ACZ76_15070.
* GM3 <=> GM2. GM2 + H2O <=> GM3 + N-Acetyl-D-galactosamine (R06004, EC 3.2.1.52). Catalysed by hexosaminidase: ACZ76_15070.
* Pectate <=> 4-(4-Deoxy-alpha-D-gluc-4-enuronosyl)-D-galacturonate. Pectate <=> 4-(4-Deoxy-alpha-D-gluc-4-enuronosyl)-D-galacturonate + Pectate (R02361, EC 4.2.2.2). Catalysed by pectate lyase: ACZ76_09480.
* Ethanolamine <=> Acetaldehyde. Ethanolamine <=> Acetaldehyde + Ammonia (R00749, EC 4.3.1.7). Catalysed by ethanolamine ammonia-lyase large subunit: ACZ76_05680; ethanolamine ammonia-lyase small subunit: ACZ76_05675.
* CDP-diacylglycerol <=> Phosphatidylglycerophosphate. CDP-diacylglycerol + sn-Glycerol 3-phosphate <=> CMP + Phosphatidylglycerophosphate (R01801, EC 2.7.8.5). Catalysed by CDP-diacylglycerol---glycerol-3-phosphate 3-phosphatidyltransferase: ACZ76_00715.
* Phosphatidylglycerophosphate <=> Phosphatidylglycerol. Phosphatidylglycerophosphate + H2O <=> Phosphatidylglycerol + Orthophosphate (R02029, EC 3.1.3.27). Catalysed by phosphatidylglycerophosphatase A: ACZ76_13910.
* D-Glucose 6-phosphate <=> D-Glucose. ATP + D-Glucose <=> ADP + D-Glucose 6-phosphate (R00299, EC 2.7.1.2). Catalysed by glucokinase: glk.
* D-Glucose 6-phosphate <=> D-Fructose 6-phosphate (R00771, EC 5.3.1.9). Catalysed by glucose-6-phosphate isomerase: pgi; glucose-6-phosphate isomerase, archaeal: ACZ76_14475, ACZ76_14480.
* Lactosylceramide <=> Glucosylceramide. Lactosylceramide + H2O <=> Glucosylceramide + D-Galactose (R03355, EC 3.2.1.23). Catalysed by beta-galactosidase: lacZ.
* Lactosylceramide sulfate <=> Gangliotriaosylceramide-II3 sulfate. Gangliotriaosylceramide-II3 sulfate + H2O <=> Lactosylceramide sulfate + N-Acetyl-D-galactosamine (R12963, EC 3.2.1.52). Catalysed by hexosaminidase: ACZ76_15070.
* Glutathione <=> Cys-Gly. Glutathione + H2O <=> Cys-Gly + L-Glutamate (R00494, EC 3.4.19.13). Catalysed by gamma-glutamyltranspeptidase / glutathione hydrolase: ACZ76_13835.
* Cys-Gly <=> Glycine + L-Cysteine. Cys-Gly + H2O <=> L-Cysteine + Glycine (R00899, EC 3.4.11.2, 3.4.13.-). Catalysed by aminopeptidase N: pepN (ACZ76_16635); dipeptidase D: ACZ76_13700.
* Glutathione <=> (5-L-Glutamyl)-L-amino acid. Glutathione + L-Amino acid <=> Cys-Gly + (5-L-Glutamyl)-L-amino acid (R01262, EC 2.3.2.2). Catalysed by gamma-glutamyltranspeptidase / glutathione hydrolase: ACZ76_13835.
